# Biosynthesis of secondary metabolites - Lachancea thermotolerans (part 1 of 3)
KEGG pathway lth01110
Organism: Lachancea thermotolerans (Eukaryotes > Fungi > Ascomycetes > Saccharomycetes)
Derived from the reference map by orthology, which does not show that the pathway is active here.
Class: Pathway map

Ergocalciferol biosynthesis, FPP => ergosterol/ergocalciferol (module M00102, complete in this genome)
Step 1: trans,trans-Farnesyl diphosphate <=> Presqualene diphosphate. 2 trans,trans-Farnesyl diphosphate <=> Diphosphate + Presqualene diphosphate (R00702, EC 2.5.1.21). Catalysed by farnesyl-diphosphate farnesyltransferase: KLTH0F06886g.
Step 2: Presqualene diphosphate <=> Squalene. Presqualene diphosphate + NADPH + H+ <=> Diphosphate + Squalene + NADP+ (R02872, EC 2.5.1.21). Catalysed by farnesyl-diphosphate farnesyltransferase: KLTH0F06886g.
Step 3: Squalene <=> (S)-2,3-Epoxysqualene. Squalene + Oxygen + [Reduced NADPH---hemoprotein reductase] <=> (S)-2,3-Epoxysqualene + [Oxidized NADPH---hemoprotein reductase] + H2O (R02874, EC 1.14.14.17). Catalysed by squalene monooxygenase: KLTH0B03784g.
Step 4: (S)-2,3-Epoxysqualene <=> Lanosterol (R03199, EC 5.4.99.7). Catalysed by lanosterol synthase: KLTH0H14850g.
Step 5: Lanosterol <=> 4,4-Dimethyl-5alpha-cholesta-8,14,24-trien-3beta-ol. Lanosterol + 3 [Reduced NADPH---hemoprotein reductase] + 3 Oxygen <=> 4,4-Dimethyl-5alpha-cholesta-8,14,24-trien-3beta-ol + Formate + 3 [Oxidized NADPH---hemoprotein reductase] + 4 H2O (R05640, EC 1.14.14.154). Catalysed by sterol 14alpha-demethylase: KLTH0G05148g.
Step 6: 4,4-Dimethyl-5alpha-cholesta-8,14,24-trien-3beta-ol <=> 14-Demethyllanosterol. 14-Demethyllanosterol + NADP+ <=> 4,4-Dimethyl-5alpha-cholesta-8,14,24-trien-3beta-ol + NADPH + H+ (R05639, EC 1.3.1.70). Catalysed by Delta14-sterol reductase: KLTH0C09306g.
Step 7: 14-Demethyllanosterol <=> 4alpha-Methylzymosterol-4-carboxylate. 14-Demethyllanosterol + 6 Ferrocytochrome b5 + 3 Oxygen + 6 H+ <=> 4alpha-Methylzymosterol-4-carboxylate + 6 Ferricytochrome b5 + 4 H2O (R07509, EC 1.14.18.9). Catalysed by methylsterol monooxygenase: KLTH0D13310g.
Step 8: 4alpha-Methylzymosterol-4-carboxylate <=> 3-Keto-4-methylzymosterol. 4alpha-Methylzymosterol-4-carboxylate + NADP+ <=> 3-Keto-4-methylzymosterol + NADPH + H+ + CO2 (R07494, EC 1.1.1.170). Catalysed by sterol-4alpha-carboxylate 3-dehydrogenase (decarboxylating): KLTH0E08338g.
Step 9: 3-Keto-4-methylzymosterol <=> 4alpha-Methylzymosterol. 3-Keto-4-methylzymosterol + NADPH + H+ <=> 4alpha-Methylzymosterol + NADP+ (R07495, EC 1.1.1.270). Catalysed by 3-keto steroid reductase: KLTH0G13046g.
Step 10: 4alpha-Methylzymosterol <=> 4alpha-Carboxy-5alpha-cholesta-8,24-dien-3beta-ol. 4alpha-Methylzymosterol + 6 Ferrocytochrome b5 + 3 Oxygen + 6 H+ <=> 4alpha-Carboxy-5alpha-cholesta-8,24-dien-3beta-ol + 6 Ferricytochrome b5 + 4 H2O (R12403, EC 1.14.18.9). Catalysed by methylsterol monooxygenase: KLTH0D13310g.
Step 11: 4alpha-Carboxy-5alpha-cholesta-8,24-dien-3beta-ol <=> Zymosterone. 4alpha-Carboxy-5alpha-cholesta-8,24-dien-3beta-ol + NADP+ <=> Zymosterone + NADPH + H+ + CO2 (R12404, EC 1.1.1.170). Catalysed by sterol-4alpha-carboxylate 3-dehydrogenase (decarboxylating): KLTH0E08338g.
Step 12: Zymosterone <=> Zymosterol. Zymosterone + NADPH + H+ <=> Zymosterol + NADP+ (R12405, EC 1.1.1.270). Catalysed by 3-keto steroid reductase: KLTH0G13046g.
Step 13: Zymosterol <=> Fecosterol. S-Adenosyl-L-methionine + Zymosterol <=> S-Adenosyl-L-homocysteine + Fecosterol (R04427, EC 2.1.1.41). Catalysed by sterol 24-C-methyltransferase: KLTH0G03806g.
Step 14: Fecosterol <=> Episterol (R07497). Catalysed by C-8 sterol isomerase: KLTH0A05786g.
Step 15: Episterol <=> 5-Dehydroepisterol. Episterol + 2 Ferrocytochrome b5 + Oxygen + 2 H+ <=> 5-Dehydroepisterol + 2 Ferricytochrome b5 + 2 H2O (R07491, EC 1.14.19.20). Catalysed by Delta7-sterol 5-desaturase: KLTH0G18304g.
Step 16: 5-Dehydroepisterol <=> Ergosta-5,7,22,24(28)-tetraen-3beta-ol. 5-Dehydroepisterol + NADPH + H+ + Oxygen <=> Ergosta-5,7,22,24(28)-tetraen-3beta-ol + NADP+ + 2 H2O (R07506, EC 1.14.19.41). Catalysed by sterol 22-desaturase: KLTH0D07832g.
Step 17: Ergosta-5,7,22,24(28)-tetraen-3beta-ol <=> Ergosterol. Ergosterol + NADP+ <=> Ergosta-5,7,22,24(28)-tetraen-3beta-ol + NADPH + H+ (R05641, EC 1.3.1.71). Catalysed by Delta24(24(1))-sterol reductase: KLTH0E07832g.
Step 18: Ergosterol => Vitamin D2. Ergosterol + hn <=> Vitamin D2 (R03677). Non-enzymatic.

Valine/isoleucine biosynthesis, pyruvate => valine / 2-oxobutanoate => isoleucine (module M00019, complete in this genome)
Step 1: Pyruvate <=> (S)-2-Acetolactate. (S)-2-Acetolactate + CO2 <=> 2 Pyruvate (R00226, EC 2.2.1.6). Catalysed by acetolactate synthase I/II/III large subunit: KLTH0D04532g; acetolactate synthase I/III small subunit: KLTH0H12342g.
Step 2: (S)-2-Acetolactate <=> 3-Hydroxy-3-methyl-2-oxobutanoic acid (R05071, EC 1.1.1.86). Catalysed by ketol-acid reductoisomerase: KLTH0G17292g.
Step 3: 3-Hydroxy-3-methyl-2-oxobutanoic acid <=> (R)-2,3-Dihydroxy-3-methylbutanoate. (R)-2,3-Dihydroxy-3-methylbutanoate + NADP+ <=> 3-Hydroxy-3-methyl-2-oxobutanoic acid + NADPH + H+ (R04440, EC 1.1.1.86). Catalysed by ketol-acid reductoisomerase: KLTH0G17292g.
  Alternative to steps 2-3: (S)-2-Acetolactate => (R)-2,3-Dihydroxy-3-methylbutanoate. (R)-2,3-Dihydroxy-3-methylbutanoate + NADP+ <=> (S)-2-Acetolactate + NADPH + H+ (R04439, EC 1.1.1.86). Catalysed by ketol-acid reductoisomerase: KLTH0G17292g.
Step 4: (R)-2,3-Dihydroxy-3-methylbutanoate <=> 3-Methyl-2-oxobutanoic acid. (R)-2,3-Dihydroxy-3-methylbutanoate <=> 3-Methyl-2-oxobutanoic acid + H2O (R04441, EC 4.2.1.9). Catalysed by dihydroxy-acid dehydratase: KLTH0B01606g.
Step 5: 3-Methyl-2-oxobutanoic acid <=> L-Valine. L-Valine + 2-Oxoglutarate <=> 3-Methyl-2-oxobutanoic acid + L-Glutamate (R01214, EC 2.6.1.42). Catalysed by branched-chain amino acid aminotransferase: KLTH0D17094g.
Step 6: New starting compound: 2-Oxobutanoate <=> (S)-2-Aceto-2-hydroxybutanoate. Pyruvate + 2-Oxobutanoate <=> (S)-2-Aceto-2-hydroxybutanoate + CO2 (R08648, EC 2.2.1.6). Catalysed by acetolactate synthase I/II/III large subunit: KLTH0D04532g; acetolactate synthase I/III small subunit: KLTH0H12342g.
Step 7: (S)-2-Aceto-2-hydroxybutanoate <=> (R)-3-Hydroxy-3-methyl-2-oxopentanoate (R05069, EC 1.1.1.86). Catalysed by ketol-acid reductoisomerase: KLTH0G17292g.
Step 8: (R)-3-Hydroxy-3-methyl-2-oxopentanoate <=> (R)-2,3-Dihydroxy-3-methylpentanoate. (R)-2,3-Dihydroxy-3-methylpentanoate + NADP+ <=> (R)-3-Hydroxy-3-methyl-2-oxopentanoate + NADPH + H+ (R05068, EC 1.1.1.86). Catalysed by ketol-acid reductoisomerase: KLTH0G17292g.
Step 9: (R)-2,3-Dihydroxy-3-methylpentanoate <=> (S)-3-Methyl-2-oxopentanoic acid. (R)-2,3-Dihydroxy-3-methylpentanoate <=> (S)-3-Methyl-2-oxopentanoic acid + H2O (R05070, EC 4.2.1.9). Catalysed by dihydroxy-acid dehydratase: KLTH0B01606g.
Step 10: (S)-3-Methyl-2-oxopentanoic acid <=> L-Isoleucine. L-Isoleucine + 2-Oxoglutarate <=> (S)-3-Methyl-2-oxopentanoic acid + L-Glutamate (R02199, EC 2.6.1.42). Catalysed by branched-chain amino acid aminotransferase: KLTH0D17094g.

Histidine biosynthesis, PRPP => histidine (module M00026, complete in this genome)
Step 1: 5-Phospho-alpha-D-ribose 1-diphosphate <=> 1-(5-Phospho-D-ribosyl)-ATP. 1-(5-Phospho-D-ribosyl)-ATP + Diphosphate <=> ATP + 5-Phospho-alpha-D-ribose 1-diphosphate (R01071, EC 2.4.2.17). Catalysed by ATP phosphoribosyltransferase: KLTH0A04136g.
Step 2: 1-(5-Phospho-D-ribosyl)-ATP <=> Phosphoribosyl-AMP. 1-(5-Phospho-D-ribosyl)-ATP + H2O <=> Phosphoribosyl-AMP + Diphosphate (R04035, EC 3.6.1.31). Catalysed by phosphoribosyl-ATP pyrophosphohydrolase / phosphoribosyl-AMP cyclohydrolase / histidinol dehydrogenase: KLTH0F01430g.
Step 3: Phosphoribosyl-AMP <=> 5-(5-Phospho-D-ribosylaminoformimino)-1-(5-phosphoribosyl)-imidazole-4-carboxamide. Phosphoribosyl-AMP + H2O <=> 5-(5-Phospho-D-ribosylaminoformimino)-1-(5-phosphoribosyl)-imidazole-4-carboxamide (R04037, EC 3.5.4.19). Catalysed by phosphoribosyl-ATP pyrophosphohydrolase / phosphoribosyl-AMP cyclohydrolase / histidinol dehydrogenase: KLTH0F01430g.
Step 4: 5-(5-Phospho-D-ribosylaminoformimino)-1-(5-phosphoribosyl)-imidazole-4-carboxamide <=> N-(5'-Phospho-D-1'-ribulosylformimino)-5-amino-1-(5''-phospho-D-ribosyl)-4-imidazolecarboxamide (R04640, EC 5.3.1.16). Catalysed by phosphoribosylformimino-5-aminoimidazole carboxamide ribotide isomerase: KLTH0E04620g.
Step 5: N-(5'-Phospho-D-1'-ribulosylformimino)-5-amino-1-(5''-phospho-D-ribosyl)-4-imidazolecarboxamide <=> D-erythro-1-(Imidazol-4-yl)glycerol 3-phosphate. N-(5'-Phospho-D-1'-ribulosylformimino)-5-amino-1-(5''-phospho-D-ribosyl)-4-imidazolecarboxamide + L-Glutamine <=> D-erythro-1-(Imidazol-4-yl)glycerol 3-phosphate + 1-(5'-Phosphoribosyl)-5-amino-4-imidazolecarboxamide + L-Glutamate (R04558, EC 4.3.2.10). Catalysed by imidazole glycerol-phosphate synthase: KLTH0H05368g.
Step 6: D-erythro-1-(Imidazol-4-yl)glycerol 3-phosphate <=> 3-(Imidazol-4-yl)-2-oxopropyl phosphate. D-erythro-1-(Imidazol-4-yl)glycerol 3-phosphate <=> 3-(Imidazol-4-yl)-2-oxopropyl phosphate + H2O (R03457, EC 4.2.1.19). Catalysed by imidazoleglycerol-phosphate dehydratase: KLTH0D09702g.
Step 7: 3-(Imidazol-4-yl)-2-oxopropyl phosphate <=> L-Histidinol phosphate. L-Histidinol phosphate + 2-Oxoglutarate <=> 3-(Imidazol-4-yl)-2-oxopropyl phosphate + L-Glutamate (R03243, EC 2.6.1.9). Catalysed by histidinol-phosphate aminotransferase: KLTH0G09614g.
Step 8: L-Histidinol phosphate <=> L-Histidinol. L-Histidinol phosphate + H2O <=> L-Histidinol + Orthophosphate (R03013, EC 3.1.3.15). Catalysed by histidinol-phosphatase (PHP family): KLTH0H13068g.
Step 9: L-Histidinol <=> L-Histidinal. L-Histidinol + NAD+ <=> L-Histidinal + NADH + H+ (R03012, EC 1.1.1.23). Catalysed by phosphoribosyl-ATP pyrophosphohydrolase / phosphoribosyl-AMP cyclohydrolase / histidinol dehydrogenase: KLTH0F01430g.
Step 10: L-Histidinal <=> L-Histidine. L-Histidinal + H2O + NAD+ <=> L-Histidine + NADH + H+ (R01163, EC 1.1.1.23). Catalysed by phosphoribosyl-ATP pyrophosphohydrolase / phosphoribosyl-AMP cyclohydrolase / histidinol dehydrogenase: KLTH0F01430g.

Heme biosynthesis, animals and fungi, glycine => heme (module M00868, complete in this genome)
Step 1: Glycine <=> 5-Aminolevulinate. Succinyl-CoA + Glycine <=> 5-Aminolevulinate + CoA + CO2 (R00830, EC 2.3.1.37). Catalysed by 5-aminolevulinate synthase: KLTH0E10538g.
Step 2: 5-Aminolevulinate <=> Porphobilinogen. 2 5-Aminolevulinate <=> Porphobilinogen + 2 H2O (R00036, EC 4.2.1.24). Catalysed by porphobilinogen synthase: KLTH0D04026g.
Step 3: Porphobilinogen <=> Hydroxymethylbilane. 4 Porphobilinogen + H2O <=> Hydroxymethylbilane + 4 Ammonia (R00084, EC 2.5.1.61). Catalysed by hydroxymethylbilane synthase: KLTH0E10604g.
Step 4: Hydroxymethylbilane <=> Uroporphyrinogen III. Hydroxymethylbilane <=> Uroporphyrinogen III + H2O (R03165, EC 4.2.1.75). Catalysed by uroporphyrinogen-III synthase: KLTH0D12606g.
Step 5: Uroporphyrinogen III <=> Coproporphyrinogen III. Uroporphyrinogen III <=> Coproporphyrinogen III + 4 CO2 (R03197, EC 4.1.1.37). Catalysed by uroporphyrinogen decarboxylase: KLTH0C04994g.
Step 6: Coproporphyrinogen III <=> Protoporphyrinogen IX. Coproporphyrinogen III + Oxygen <=> Protoporphyrinogen IX + 2 CO2 + 2 H2O (R03220, EC 1.3.3.3). Catalysed by coproporphyrinogen III oxidase: KLTH0C07194g.
Step 7: Protoporphyrinogen IX <=> Protoporphyrin. Protoporphyrinogen IX + 3 Oxygen <=> Protoporphyrin + 3 Hydrogen peroxide (R03222, EC 1.3.3.4). Catalysed by protoporphyrinogen/coproporphyrinogen III oxidase: KLTH0F13794g.
Step 8: Protoporphyrin <=> Heme. Protoporphyrin + Fe2+ <=> Heme + 2 H+ (R00310, EC 4.98.1.1). Catalysed by protoporphyrin/coproporphyrin ferrochelatase: KLTH0G15400g.

Shikimate pathway, phosphoenolpyruvate + erythrose-4P => chorismate (module M00022, complete in this genome)
Step 1: Phosphoenolpyruvate + D-Erythrose 4-phosphate <=> 2-Dehydro-3-deoxy-D-arabino-heptonate 7-phosphate. Phosphoenolpyruvate + D-Erythrose 4-phosphate + H2O <=> 2-Dehydro-3-deoxy-D-arabino-heptonate 7-phosphate + Orthophosphate (R01826, EC 2.5.1.54). Catalysed by 3-deoxy-7-phosphoheptulonate synthase: KLTH0C07370g, KLTH0H05346g.
Step 2: 2-Dehydro-3-deoxy-D-arabino-heptonate 7-phosphate <=> 3-Dehydroquinate. 2-Dehydro-3-deoxy-D-arabino-heptonate 7-phosphate <=> 3-Dehydroquinate + Orthophosphate (R03083, EC 4.2.3.4). Catalysed by pentafunctional AROM polypeptide: KLTH0G13090g.
Step 3: 3-Dehydroquinate <=> 3-Dehydroshikimate. 3-Dehydroquinate <=> 3-Dehydroshikimate + H2O (R03084, EC 4.2.1.10). Catalysed by pentafunctional AROM polypeptide: KLTH0G13090g.
Step 4: 3-Dehydroshikimate <=> Shikimate. Shikimate + NADP+ <=> 3-Dehydroshikimate + NADPH + H+ (R02413, EC 1.1.1.25). Catalysed by pentafunctional AROM polypeptide: KLTH0G13090g.
Step 5: Shikimate <=> Shikimate 3-phosphate. ATP + Shikimate <=> ADP + Shikimate 3-phosphate (R02412, EC 2.7.1.71). Catalysed by pentafunctional AROM polypeptide: KLTH0G13090g.
Step 6: Shikimate 3-phosphate <=> 5-O-(1-Carboxyvinyl)-3-phosphoshikimate. Phosphoenolpyruvate + Shikimate 3-phosphate <=> Orthophosphate + 5-O-(1-Carboxyvinyl)-3-phosphoshikimate (R03460, EC 2.5.1.19). Catalysed by pentafunctional AROM polypeptide: KLTH0G13090g.
Step 7: 5-O-(1-Carboxyvinyl)-3-phosphoshikimate <=> Chorismate. 5-O-(1-Carboxyvinyl)-3-phosphoshikimate <=> Chorismate + Orthophosphate (R01714, EC 4.2.3.5). Catalysed by chorismate synthase: KLTH0F09218g.

C5 isoprenoid biosynthesis, mevalonate pathway (module M00095, complete in this genome)
Step 1: Acetyl-CoA <=> Acetoacetyl-CoA. 2 Acetyl-CoA <=> CoA + Acetoacetyl-CoA (R00238, EC 2.3.1.16, 2.3.1.9). Catalysed by acetyl-CoA C-acetyltransferase: KLTH0E11154g; acetyl-CoA acyltransferase 1: KLTH0E00682g.
Step 2: Acetoacetyl-CoA + Acetyl-CoA <=> (S)-3-Hydroxy-3-methylglutaryl-CoA. (S)-3-Hydroxy-3-methylglutaryl-CoA + CoA <=> Acetyl-CoA + H2O + Acetoacetyl-CoA (R01978, EC 2.3.3.10). Catalysed by hydroxymethylglutaryl-CoA synthase: KLTH0E16192g.
Step 3: (S)-3-Hydroxy-3-methylglutaryl-CoA <=> (R)-Mevalonate. (R)-Mevalonate + CoA + 2 NADP+ <=> (S)-3-Hydroxy-3-methylglutaryl-CoA + 2 NADPH + 2 H+ (R02082, EC 1.1.1.34). Catalysed by hydroxymethylglutaryl-CoA reductase (NADPH): KLTH0D16786g.
Step 4: (R)-Mevalonate <=> (R)-5-Phosphomevalonate. ATP + (R)-Mevalonate <=> ADP + (R)-5-Phosphomevalonate (R02245, EC 2.7.1.36). Catalysed by mevalonate kinase: KLTH0D12232g.
Step 5: (R)-5-Phosphomevalonate <=> (R)-5-Diphosphomevalonate. ATP + (R)-5-Phosphomevalonate <=> ADP + (R)-5-Diphosphomevalonate (R03245, EC 2.7.4.2). Catalysed by phosphomevalonate kinase: KLTH0D12672g.
Step 6: (R)-5-Diphosphomevalonate <=> Isopentenyl diphosphate. ATP + (R)-5-Diphosphomevalonate <=> ADP + Orthophosphate + Isopentenyl diphosphate + CO2 (R01121, EC 4.1.1.33). Catalysed by diphosphomevalonate decarboxylase: KLTH0A07238g.
Step 7: Isopentenyl diphosphate <=> Dimethylallyl diphosphate (R01123, EC 5.3.3.2). Catalysed by isopentenyl-diphosphate Delta-isomerase: KLTH0D09658g.

Tryptophan biosynthesis, chorismate => tryptophan (module M00023, complete in this genome)
Step 1: Chorismate <=> Anthranilate. Chorismate + Ammonia <=> Anthranilate + Pyruvate + H2O (R00985, EC 4.1.3.27). Catalysed by anthranilate synthase / indole-3-glycerol phosphate synthase: KLTH0B00968g; anthranilate synthase component I: KLTH0C07084g. Alternatively: Chorismate + L-Glutamine <=> Anthranilate + Pyruvate + L-Glutamate (R00986, EC 4.1.3.27). Catalysed by anthranilate synthase / indole-3-glycerol phosphate synthase: KLTH0B00968g; anthranilate synthase component I: KLTH0C07084g.
Step 2: Anthranilate <=> N-(5-Phospho-D-ribosyl)anthranilate. N-(5-Phospho-D-ribosyl)anthranilate + Diphosphate <=> Anthranilate + 5-Phospho-alpha-D-ribose 1-diphosphate (R01073, EC 2.4.2.18). Catalysed by anthranilate phosphoribosyltransferase: KLTH0F16522g.
Step 3: N-(5-Phospho-D-ribosyl)anthranilate <=> 1-(2-Carboxyphenylamino)-1-deoxy-D-ribulose 5-phosphate (R03509, EC 5.3.1.24). Catalysed by phosphoribosylanthranilate isomerase: KLTH0G16280g.
Step 4: 1-(2-Carboxyphenylamino)-1-deoxy-D-ribulose 5-phosphate <=> Indoleglycerol phosphate. 1-(2-Carboxyphenylamino)-1-deoxy-D-ribulose 5-phosphate <=> Indoleglycerol phosphate + CO2 + H2O (R03508, EC 4.1.1.48). Catalysed by anthranilate synthase / indole-3-glycerol phosphate synthase: KLTH0B00968g.
Step 5: Indoleglycerol phosphate <=> L-Tryptophan. L-Serine + Indoleglycerol phosphate <=> L-Tryptophan + D-Glyceraldehyde 3-phosphate + H2O (R02722, EC 4.2.1.20). Catalysed by tryptophan synthase: KLTH0E07348g.

Glyoxylate cycle (module M00012, complete in this genome)
Step 1: Acetyl-CoA + Oxaloacetate <=> Citrate. Citrate + CoA <=> Acetyl-CoA + H2O + Oxaloacetate (R00351, EC 2.3.3.1). Catalysed by citrate synthase: KLTH0H12606g.
Step 2: Citrate <=> cis-Aconitate. Citrate <=> cis-Aconitate + H2O (R01325, EC 4.2.1.3). Catalysed by aconitate hydratase: KLTH0D03630g.
Step 3: cis-Aconitate <=> Isocitrate. Isocitrate <=> cis-Aconitate + H2O (R01900, EC 4.2.1.3). Catalysed by aconitate hydratase: KLTH0D03630g.
Step 4: Isocitrate <=> Glyoxylate. Isocitrate <=> Succinate + Glyoxylate (R00479, EC 4.1.3.1). Catalysed by isocitrate/methylisocitrate lyase: KLTH0A04466g.
Step 5: Acetyl-CoA + Glyoxylate <=> (S)-Malate. (S)-Malate + CoA <=> Acetyl-CoA + H2O + Glyoxylate (R00472, EC 2.3.3.9). Catalysed by malate synthase: KLTH0E09856g.
Step 6: (S)-Malate <=> Oxaloacetate. (S)-Malate + NAD+ <=> Oxaloacetate + NADH + H+ (R00342, EC 1.1.1.37). Catalysed by malate dehydrogenase: KLTH0C01188g, KLTH0E09614g, KLTH0F18854g.

Threonine biosynthesis, aspartate => homoserine => threonine (module M00018, complete in this genome)
Step 1: L-Aspartate <=> 4-Phospho-L-aspartate. ATP + L-Aspartate <=> ADP + 4-Phospho-L-aspartate (R00480, EC 2.7.2.4). Catalysed by aspartate kinase: KLTH0A04004g.
Step 2: 4-Phospho-L-aspartate <=> L-Aspartate 4-semialdehyde. L-Aspartate 4-semialdehyde + Orthophosphate + NADP+ <=> 4-Phospho-L-aspartate + NADPH + H+ (R02291, EC 1.2.1.11). Catalysed by aspartate-semialdehyde dehydrogenase: KLTH0G11814g.
Step 3: L-Aspartate 4-semialdehyde <=> L-Homoserine. L-Homoserine + NAD+ <=> L-Aspartate 4-semialdehyde + NADH + H+ (R01773, EC 1.1.1.3). Catalysed by homoserine dehydrogenase: KLTH0D17446g. Alternatively: L-Homoserine + NADP+ <=> L-Aspartate 4-semialdehyde + NADPH + H+ (R01775, EC 1.1.1.3). Catalysed by homoserine dehydrogenase: KLTH0D17446g.
Step 4: L-Homoserine <=> O-Phospho-L-homoserine. ATP + L-Homoserine <=> ADP + O-Phospho-L-homoserine (R01771, EC 2.7.1.39). Catalysed by homoserine kinase: KLTH0G07084g.
Step 5: O-Phospho-L-homoserine <=> L-Threonine. O-Phospho-L-homoserine + H2O <=> L-Threonine + Orthophosphate (R01466, EC 4.2.3.1). Catalysed by threonine synthase: KLTH0A06336g.

Leucine biosynthesis, 2-oxoisovalerate => 2-oxoisocaproate (module M00432, complete in this genome)
Step 1: 3-Methyl-2-oxobutanoic acid + Acetyl-CoA <=> alpha-Isopropylmalate. alpha-Isopropylmalate + CoA <=> Acetyl-CoA + 3-Methyl-2-oxobutanoic acid + H2O (R01213, EC 2.3.3.13). Catalysed by 2-isopropylmalate synthase: KLTH0D09152g.
Step 2: alpha-Isopropylmalate <=> (2R,3S)-3-Isopropylmalate. alpha-Isopropylmalate <=> 2-Isopropylmaleate + H2O (R03968, EC 4.2.1.33). Catalysed by 3-isopropylmalate dehydratase: KLTH0E07722g. Then: (2R,3S)-3-Isopropylmalate <=> 2-Isopropylmaleate + H2O (R04001, EC 4.2.1.33). Catalysed by 3-isopropylmalate dehydratase: KLTH0E07722g.
Step 3: (2R,3S)-3-Isopropylmalate => 4-Methyl-2-oxopentanoate. (2R,3S)-3-Isopropylmalate + NAD+ <=> (2S)-2-Isopropyl-3-oxosuccinate + NADH + H+ (R04426, EC 1.1.1.85). Catalysed by 3-isopropylmalate dehydrogenase: KLTH0H12188g. Then: 4-Methyl-2-oxopentanoate + CO2 <=> (2S)-2-Isopropyl-3-oxosuccinate (R01652). Non-enzymatic.

Phenylalanine biosynthesis, chorismate => phenylpyruvate => phenylalanine (module M00024, complete in this genome)
Step 1: Chorismate <=> Prephenate (R01715, EC 5.4.99.5). Catalysed by chorismate mutase: KLTH0E15246g.
Step 2: Prephenate <=> Phenylpyruvate. Prephenate <=> Phenylpyruvate + H2O + CO2 (R01373, EC 4.2.1.51). Catalysed by prephenate dehydratase: KLTH0F19206g.
Step 3: Phenylpyruvate <=> L-Phenylalanine. L-Phenylalanine + 2-Oxoglutarate <=> Phenylpyruvate + L-Glutamate (R00694, EC 2.6.1.1, 2.6.1.5, 2.6.1.57, 2.6.1.9). Catalysed by histidinol-phosphate aminotransferase: KLTH0G09614g; aromatic amino acid aminotransferase I / 2-aminoadipate transaminase: KLTH0E07678g, KLTH0G02002g; aromatic amino acid aminotransferase II: KLTH0B06270g; aspartate aminotransferase, cytoplasmic: KLTH0D04224g; aspartate aminotransferase, mitochondrial: KLTH0D05478g.

C10-C20 isoprenoid biosynthesis, non-plant eukaryotes (module M00367, complete in this genome)
Step 1: Dimethylallyl diphosphate + Isopentenyl diphosphate <=> Geranyl diphosphate. Dimethylallyl diphosphate + Isopentenyl diphosphate <=> Diphosphate + Geranyl diphosphate (R01658, EC 2.5.1.1). Catalysed by farnesyl diphosphate synthase: KLTH0F04642g; geranylgeranyl diphosphate synthase, type III: KLTH0E12430g.
Step 2: Geranyl diphosphate + Isopentenyl diphosphate <=> trans,trans-Farnesyl diphosphate. Geranyl diphosphate + Isopentenyl diphosphate <=> Diphosphate + trans,trans-Farnesyl diphosphate (R02003, EC 2.5.1.10). Catalysed by farnesyl diphosphate synthase: KLTH0F04642g; geranylgeranyl diphosphate synthase, type III: KLTH0E12430g.
Step 3: trans,trans-Farnesyl diphosphate + Isopentenyl diphosphate <=> Geranylgeranyl diphosphate. trans,trans-Farnesyl diphosphate + Isopentenyl diphosphate <=> Diphosphate + Geranylgeranyl diphosphate (R02061, EC 2.5.1.29). Catalysed by geranylgeranyl diphosphate synthase, type III: KLTH0E12430g.

Photorespiration (module M00532, partly present)
Step 1: D-Ribulose 1,5-bisphosphate <=> 2-Phosphoglycolate + 3-Phospho-D-glycerate. Reaction R03140. No gene is listed for this step.
Step 2: 2-Phosphoglycolate <=> Glycolate. Reaction R01334. No gene is listed for this step.
Step 3: Glycolate + Oxygen <=> Glyoxylate + Hydrogen peroxide. Reaction R00475. No gene is listed for this step.
Step 4: Hydrogen peroxide <=> Oxygen. 2 Hydrogen peroxide <=> Oxygen + 2 H2O (R00009, EC 1.11.1.6). Catalysed by catalase: KLTH0E11550g, KLTH0F12210g.
Step 5: From the product of step 3: Glyoxylate + L-Glutamate <=> 2-Oxoglutarate + Glycine. Glycine + 2-Oxoglutarate <=> Glyoxylate + L-Glutamate (R00372, EC 2.6.1.44). Catalysed by alanine-glyoxylate transaminase / serine-glyoxylate transaminase / serine-pyruvate transaminase: KLTH0G18524g.
  Alternative to step 5: Glyoxylate => Glycine. L-Alanine + Glyoxylate <=> Pyruvate + Glycine (R00369, EC 2.6.1.44). Catalysed by alanine-glyoxylate transaminase / serine-glyoxylate transaminase / serine-pyruvate transaminase: KLTH0G18524g.
Step 6: Glycine <=> L-Serine. 5,10-Methylenetetrahydrofolate + Glycine + H2O <=> Tetrahydrofolate + L-Serine (R00945, EC 2.1.2.1). Catalysed by glycine hydroxymethyltransferase: KLTH0G18502g, KLTH0H10252g.
Step 7: L-Serine + Glyoxylate <=> Hydroxypyruvate + Glycine (R00588, EC 2.6.1.45). Catalysed by alanine-glyoxylate transaminase / serine-glyoxylate transaminase / serine-pyruvate transaminase: KLTH0G18524g.
Step 8: Hydroxypyruvate <=> D-Glycerate. D-Glycerate + NAD+ <=> Hydroxypyruvate + NADH + H+ (R01388, EC 1.1.1.26). Catalysed by glyoxylate reductase: KLTH0F02200g.
Step 9: D-Glycerate <=> 3-Phospho-D-glycerate. ATP + D-Glycerate <=> ADP + 3-Phospho-D-glycerate (R01514, EC 2.7.1.31). Catalysed by D-glycerate 3-kinase: KLTH0B01452g.
Step 10: From the product of step 7: Glycine <=> Ammonia. Glycine + Tetrahydrofolate + NAD+ <=> 5,10-Methylenetetrahydrofolate + Ammonia + CO2 + NADH + H+ (R01221, EC 1.4.1.27). Catalysed by glycine cleavage system P protein (glycine dehydrogenase): KLTH0H02750g; dihydrolipoyl dehydrogenase: KLTH0A02992g; glycine cleavage system T protein (aminomethyltransferase): KLTH0C08030g; glycine cleavage system H protein: KLTH0D01012g.

Riboflavin biosynthesis, plants and bacteria, GTP => riboflavin/FMN/FAD (module M00125, partly present)
Step 1: GTP <=> 2,5-Diamino-6-(5-phospho-D-ribosylamino)pyrimidin-4(3H)-one. GTP + 4 H2O <=> Formate + 2,5-Diamino-6-(5-phospho-D-ribosylamino)pyrimidin-4(3H)-one + 2 Orthophosphate (R00425, EC 3.5.4.25). Catalysed by GTP cyclohydrolase II: KLTH0E14542g.
Step 2: 2,5-Diamino-6-(5-phospho-D-ribosylamino)pyrimidin-4(3H)-one <=> 5-Amino-6-(5'-phosphoribosylamino)uracil. Reaction R03459. No gene is listed for this step.
Step 3: 5-Amino-6-(5'-phosphoribosylamino)uracil <=> 5-Amino-6-(5'-phospho-D-ribitylamino)uracil. Reaction R03458. No gene is listed for this step.
Step 4: 5-Amino-6-(5'-phospho-D-ribitylamino)uracil <=> 5-Amino-6-(1-D-ribitylamino)uracil. Reaction R07280. No gene is listed for this step.
Step 5: New starting compound: D-Ribulose 5-phosphate <=> L-3,4-Dihydroxybutan-2-one 4-phosphate. D-Ribulose 5-phosphate <=> L-3,4-Dihydroxybutan-2-one 4-phosphate + Formate (R07281, EC 4.1.99.12). Catalysed by 3,4-dihydroxy 2-butanone 4-phosphate synthase: KLTH0C09746g.
Step 6: 5-Amino-6-(1-D-ribitylamino)uracil + L-3,4-Dihydroxybutan-2-one 4-phosphate <=> 6,7-Dimethyl-8-(D-ribityl)lumazine. 5-Amino-6-(1-D-ribitylamino)uracil + L-3,4-Dihydroxybutan-2-one 4-phosphate <=> 6,7-Dimethyl-8-(D-ribityl)lumazine + 2 H2O + Orthophosphate (R04457, EC 2.5.1.78). Catalysed by 6,7-dimethyl-8-ribityllumazine synthase: KLTH0F19690g.
Step 7: 6,7-Dimethyl-8-(D-ribityl)lumazine <=> Riboflavin. 2 6,7-Dimethyl-8-(D-ribityl)lumazine <=> Riboflavin + 5-Amino-6-(1-D-ribitylamino)uracil (R00066, EC 2.5.1.9). Catalysed by riboflavin synthase: KLTH0E04862g.
Step 8: Riboflavin <=> FMN. ATP + Riboflavin <=> ADP + FMN (R00549, EC 2.7.1.26). Catalysed by riboflavin kinase: KLTH0E10670g.
Step 9: FMN <=> FAD. ATP + FMN <=> Diphosphate + FAD (R00161, EC 2.7.7.2). Catalysed by FAD synthetase: KLTH0C08558g.

Siroheme biosynthesis, glutamyl-tRNA => siroheme (module M00846, partly present)
Step 1: L-Glutamyl-tRNA(Glu) <=> (S)-4-Amino-5-oxopentanoate. Reaction R04109. No gene is listed for this step.
Step 2: (S)-4-Amino-5-oxopentanoate <=> 5-Aminolevulinate. Reaction R02272. No gene is listed for this step.
Step 3: 5-Aminolevulinate <=> Porphobilinogen. Reaction R00036 (KLTH0D04026g), as in step 2 of module M00868.
Step 4: Porphobilinogen <=> Hydroxymethylbilane. Reaction R00084 (KLTH0E10604g), as in step 3 of module M00868.
Step 5: Hydroxymethylbilane <=> Uroporphyrinogen III. Reaction R03165 (KLTH0D12606g), as in step 4 of module M00868.
Step 6: Uroporphyrinogen III <=> Precorrin 2. 2 S-Adenosyl-L-methionine + Uroporphyrinogen III <=> 2 S-Adenosyl-L-homocysteine + Precorrin 2 (R03194, EC 2.1.1.107). Catalysed by uroporphyrin-III C-methyltransferase: KLTH0F17226g.
Step 7: Precorrin 2 <=> Sirohydrochlorin. Precorrin 2 + NAD+ <=> Sirohydrochlorin + NADH + H+ (R03947, EC 1.3.1.76). Catalysed by precorrin-2 dehydrogenase / sirohydrochlorin ferrochelatase: KLTH0H06820g.
Step 8: Sirohydrochlorin <=> Siroheme. Siroheme + 2 H+ <=> Fe2+ + Sirohydrochlorin (R02864, EC 4.99.1.4). Catalysed by precorrin-2 dehydrogenase / sirohydrochlorin ferrochelatase: KLTH0H06820g.

Pantothenate biosynthesis, valine/L-aspartate => pantothenate (module M00119, partly present)
Step 1: L-Valine <=> 3-Methyl-2-oxobutanoic acid. Reaction R01214 (KLTH0D17094g), as in step 5 of module M00019.
Step 2: 3-Methyl-2-oxobutanoic acid <=> 2-Dehydropantoate. 5,10-Methylenetetrahydrofolate + 3-Methyl-2-oxobutanoic acid + H2O <=> Tetrahydrofolate + 2-Dehydropantoate (R01226, EC 2.1.2.11). Catalysed by 3-methyl-2-oxobutanoate hydroxymethyltransferase: KLTH0E13486g.
